Fatty acid biosynthesis in Streptococcus agalactiae BSU108
Subsystem of AGORA2 Streptococcus agalactiae BSU108, a genome-scale metabolic model of Streptococcus agalactiae BSU108, version 2.01. It holds 3 reactions and 1 gene.

1. 3-Hydroxy-OPC4-CoA :NAD+ Oxidoreductase (HOPC4OR)
   3-Hydroxy-OPC4-CoA + NAD+ ⇌ 3-Oxo-OPC4-CoA + H+ + NADH  (cytosol)
   Genes: SAG0109_RS116845

2. 3-Hydroxy-OPC6-CoA:NAD+ Oxidoreductase (HOPC6OR)
   3-Hydroxy-OPC6-CoA + NAD+ ⇌ 3-Oxo-OPC6-CoA + H+ + NADH  (cytosol)
   Genes: SAG0109_RS116845

3. 3-Hydroxy-OPC8-CoA:NAD+ Oxidoreductase (HOPC8OR)
   3-Hydroxy-OPC8-CoA + NAD+ ⇌ 3-Oxo-OPC8-CoA + H+ + NADH  (cytosol)
   Genes: SAG0109_RS116845